Escherichia coli serotype O:85/Salmonella enterica serotype O:17 O antigen biosynthesis in an organism or community that the file does not name
Subsystem of GCA_000024945.1 (dienerlab/2026_strain_course), a genome-scale metabolic model of an organism or community that the file does not name. It holds 4 reactions and 2 genes.

reaction | equation | compartment | EC | gene rule | PMID
UDP-N-acetyl-D-glucosamine 2-epimerase | H2O + UDP-N-acetylglucosamine → UDP + N-Acetyl-D-mannosamine | cytosol | 5.1.3.14 | - | -
UDP-N-acetyl-D-glucosamine 2-epimerase | UDP-N-acetylglucosamine ⇌ UDP-N-acetyl-D-mannosamine | cytosol | 5.1.3.14 | CP001820_1_1542 | -
N-acetyl-D-mannosamine N-acetylmannosaminohydrolase | H2O + UDP-N-acetyl-D-mannosamine → UDP + N-Acetyl-D-mannosamine | cytosol | 5.1.3.14 | CP001820_1_1542 | -
UDP-N-acetyl-D-glucosamine:undecaprenyl-phosphate N-acetyl-D-glucosamine phosphotransferase | UDP-N-acetylglucosamine + Undecaprenylphosphate ⇌ UMP + Undecaprenyl diphospho N-acetyl-glucosamine | cytosol | 2.7.8.33 | CP001820_1_1543 | -